metaCycRxns (SysBioChalmers/RAVEN): sphingolipid biosynthesis (mammals)
Organism: an organism or community that the file does not name
3 reactions.

1. GcSM deacylase (RXN-12339), EC 3.5.1.109
   Sphingomyelin + H2O → Sphingosyl-phosphocholine + Fatty-Acids

2. Sphingomyelin cholinephosphohydrolase (RXN-15212), EC 3.1.4.12
   Sphingomyelin + H2O → Ceramide + Phosphocholine + H+

3. ceramide:phosphatidylcholine cholinephosphotransferase (RXN-15211), EC 2.7.8.27
   Ceramide + Lecithin → 1,2-Diacyl-sn-glycerol + Sphingomyelin